iMS837_ALA_acetate (SBGlab/GEM-Synechococcus-elongatus-PCC-7942-iMS837): Folate Metabolism
Organism: Synechococcus elongatus PCC 7942 = FACHB-805
6 reactions and 7 genes.
The model file names no subsystems; reactions are grouped by the subsystem or pathway that their identifiers have in BiGG, VMH, KEGG or MetaCyc, so a group may be only a fragment of its pathway.

1. ATP:2-amino-4-hydroxy-6-hydroxymethyl-7,8-dihydropteridine 6'-pyrophosphotransferase (HPPK)
   2-Amino-4-hydroxy-6-hydroxymethyl-7,8-dihydropteridine + ATP ⇌ H+ + AMP + 2-Amino-7,8-dihydro-4-hydroxy-6-(diphosphooxymethyl)pteridine  (cytosol)
   Genes: Synpcc7942_2272

2. 7,8-dihydropteroate synthase (FOLD3), EC 2.5.1.15
   4-Aminobenzoate + 2-Amino-7,8-dihydro-4-hydroxy-6-(diphosphooxymethyl)pteridine → Dihydropteroate + Diphosphate  (cytosol)
   Genes: Synpcc7942_2303

3. Glycine Cleavage System (GLYCL), EC 1.4.4.2, 1.8.1.4, 2.1.2.10
   Tetrahydrofolate + NAD+ + Glycine → 5,10-Methylenetetrahydrofolate + CO2 + NADH + ammonium ion  (cytosol)
   Genes: Synpcc7942_2046 and Synpcc7942_2047 and Synpcc7942_2308

4. Methylenetetrahydrofolate dehydrogenase (NADP) (MTHFD), EC 1.5.1.5
   5,10-Methylenetetrahydrofolate + NADP+ ⇌ 5,10-Methenyltetrahydrofolate + NADPH  (cytosol)
   Genes: Synpcc7942_0777

5. Methenyltetrahydrofolate cyclohydrolase (MTHFC), EC 1.5.1.15, 3.5.4.9
   H2O + 5,10-Methenyltetrahydrofolate ⇌ H+ + 10-Formyltetrahydrofolate  (cytosol)
   Genes: Synpcc7942_0777

6. Formyltetrahydrofolate deformylase (FTHFD), EC 3.5.1.10
   H2O + 10-Formyltetrahydrofolate → Tetrahydrofolate + H+ + Formate  (cytosol)
   Genes: Synpcc7942_1008